capsaicin biosynthesis in Acutalibacter muris
Subsystem of KB18 (AGStecher/OMM12-Resource), a genome-scale metabolic model of Acutalibacter muris. It holds 33 reactions and 1 gene.

reaction | equation | compartment | EC | gene rule | PMID
rxn00873_c0: Butanoate:CoA ligase (AMP-forming) | ATP + CoA + Butyrate => H+ + AMP + PPi + Butyryl-CoA | cytosol | 6.2.1.2, 6.2.1.3 | QQR29184_1 | -
rxn00947_c0: Palmitate:CoA ligase (AMP-forming) | ATP + CoA + Palmitate => H+ + AMP + PPi + Palmitoyl-CoA | cytosol | 6.2.1.2, 6.2.1.3 | QQR29184_1 | -
rxn05247_c0: FACOAL140(ISO) | ATP + CoA + fa1 => AMP + PPi + fa1coa | cytosol | 6.2.1.2, 6.2.1.3 | QQR29184_1 | -
rxn05248_c0: FACOAL150(anteiso) | ATP + CoA + fa4 => AMP + PPi + fa4coa | cytosol | 6.2.1.2, 6.2.1.3 | QQR29184_1 | -
rxn05249_c0: FACOAL150(ISO) | ATP + CoA + fa3 => AMP + PPi + fa3coa | cytosol | 6.2.1.2, 6.2.1.3 | QQR29184_1 | -
rxn05250_c0: FACOAL160(ISO) | ATP + CoA + fa6 => AMP + PPi + fa6coa | cytosol | 6.2.1.2, 6.2.1.3 | QQR29184_1 | -
rxn05251_c0: FACOAL170(anteiso) | ATP + CoA + fa12 => AMP + PPi + fa12coa | cytosol | 6.2.1.2, 6.2.1.3 | QQR29184_1 | -
rxn05252_c0: FACOAL170(ISO) | ATP + CoA + fa11 => AMP + PPi + fa11coa | cytosol | 6.2.1.2, 6.2.1.3 | QQR29184_1 | -
rxn05736_c0: acyl-coenzyme A ligase | ATP + CoA + Myristic acid => H+ + AMP + PPi + Myristoyl-CoA | cytosol | 6.2.1.2, 6.2.1.3 | QQR29184_1 | -
rxn08448_c0: fatty-acid-CoA ligase (decanoate transport via vectoral Co-A coupling) | ATP [cytosol] + CoA [cytosol] + H+ [extracellular space] + Decanoate [extracellular space] => 2 H+ [cytosol] + AMP [cytosol] + PPi [cytosol] + Decanoyl-CoA [cytosol] | several | 6.2.1.2, 6.2.1.3 | QQR29184_1 | -
rxn08449_c0: fatty-acid-CoA ligase (dodecanoate transport via vectoral Co-A coupling) | ATP [cytosol] + CoA [cytosol] + H+ [extracellular space] + ddca [extracellular space] => 2 H+ [cytosol] + AMP [cytosol] + PPi [cytosol] + Lauroyl-CoA [cytosol] | several | 6.2.1.2, 6.2.1.3 | QQR29184_1 | -
rxn08450_c0: fatty-acid-CoA ligase (tetradecanoate transport via vectoral Co-A coupling) | ATP [cytosol] + CoA [cytosol] + H+ [extracellular space] + Myristic acid [extracellular space] => 2 H+ [cytosol] + AMP [cytosol] + PPi [cytosol] + Myristoyl-CoA [cytosol] | several | 6.2.1.2, 6.2.1.3 | QQR29184_1 | -
rxn08451_c0: fatty-acid-CoA ligase (tetradecenoate transport via vectoral Co-A coupling) | ATP [cytosol] + CoA [cytosol] + H+ [extracellular space] + tetradecenoate [extracellular space] => H+ [cytosol] + AMP [cytosol] + PPi [cytosol] + Tetradecenoyl-CoA [cytosol] | several | 6.2.1.2, 6.2.1.3 | QQR29184_1 | -
rxn08452_c0: fatty-acid-CoA ligase (hexadecanoate transport via vectoral Co-A coupling) | ATP [cytosol] + CoA [cytosol] + H+ [extracellular space] + Palmitate [extracellular space] => 2 H+ [cytosol] + AMP [cytosol] + PPi [cytosol] + Palmitoyl-CoA [cytosol] | several | 6.2.1.2, 6.2.1.3 | QQR29184_1 | -
rxn08453_c0: fatty-acid-CoA ligase (hexadecenoate transport via vectoral Co-A coupling) | ATP [cytosol] + CoA [cytosol] + H+ [extracellular space] + hexadecenoate [extracellular space] => H+ [cytosol] + AMP [cytosol] + PPi [cytosol] + Hexadecenoyl-CoA [cytosol] | several | 6.2.1.2, 6.2.1.3 | QQR29184_1 | -
rxn08454_c0: fatty-acid-CoA ligase (octadecanoate transport via vectoral Co-A coupling) | ATP [cytosol] + CoA [cytosol] + H+ [extracellular space] + ocdca [extracellular space] => 2 H+ [cytosol] + AMP [cytosol] + PPi [cytosol] + strcoa [cytosol] | several | 6.2.1.2, 6.2.1.3 | QQR29184_1 | -
rxn08455_c0: fatty-acid-CoA ligase (octadecenoate transport via vectoral Co-A coupling) | ATP [cytosol] + CoA [cytosol] + H+ [extracellular space] + octadecenoate [extracellular space] => H+ [cytosol] + AMP [cytosol] + PPi [cytosol] + Octadecenoyl-CoA [cytosol] | several | 6.2.1.2, 6.2.1.3 | QQR29184_1 | -
rxn08456_c0: fatty-acid-CoA ligase (hexanoate transport via vectoral Co-A coupling) | ATP [cytosol] + CoA [cytosol] + H+ [extracellular space] + Hexanoate [extracellular space] => 2 H+ [cytosol] + AMP [cytosol] + PPi [cytosol] + Hexanoyl-CoA [cytosol] | several | 6.2.1.2, 6.2.1.3 | QQR29184_1 | -
rxn08457_c0: fatty-acid-CoA ligase (octanoate transport via vectoral Co-A coupling) | ATP [cytosol] + CoA [cytosol] + H+ [extracellular space] + octanoate [extracellular space] => 2 H+ [cytosol] + AMP [cytosol] + PPi [cytosol] + Octanoyl-CoA [cytosol] | several | 6.2.1.2, 6.2.1.3 | QQR29184_1 | -
rxn09444_c0: octanoyl-CoA ligase | ATP + CoA + octanoate => H+ + AMP + PPi + Octanoyl-CoA | cytosol | 6.2.1.2, 6.2.1.3 | QQR29184_1 | -
rxn09447_c0: fatty-acid--CoA ligase (octadecynoate) | ATP + CoA + octadecynoate => AMP + PPi + Octadecynoyl-CoA | cytosol | 6.2.1.2, 6.2.1.3 | QQR29184_1 | -
rxn09449_c0: acyl-coenzyme A ligase | ATP + CoA + ocdca => H+ + AMP + PPi + strcoa | cytosol | 6.2.1.2, 6.2.1.3 | QQR29184_1 | -
rxn09452_c0: acyl-coenzyme A ligase | ATP + CoA + ddca => H+ + AMP + PPi + Lauroyl-CoA | cytosol | 6.2.1.2, 6.2.1.3 | QQR29184_1 | -
rxn09453_c0: fatty-acid--CoA ligase (decanoate), peroxisomal | ATP + CoA + Decanoate => H+ + AMP + PPi + Decanoyl-CoA | cytosol | 6.2.1.2, 6.2.1.3 | QQR29184_1 | -
rxn10019_c0: fatty-acid--CoA ligase (Iso-C16:1) | ATP + CoA + Fatty acid (Iso-C16:1) <=> H+ + AMP + PPi + Iso-C16:1 CoA | cytosol | 6.2.1.2, 6.2.1.3 | QQR29184_1 | -
rxn10020_c0: fatty-acid--CoA ligase (anteiso-C17:1) | ATP + CoA + Fatty acid (Anteiso-C17:1) <=> H+ + AMP + PPi + Anteiso-C17:1 CoA | cytosol | 6.2.1.2, 6.2.1.3 | QQR29184_1 | -
rxn10021_c0: fatty-acid--CoA ligase (Iso-C17:1) | ATP + CoA + Fatty acid (Iso-C17:1) <=> H+ + AMP + PPi + Iso-C17:1 CoA | cytosol | 6.2.1.2, 6.2.1.3 | QQR29184_1 | -
rxn10404_c0: fatty-acid--CoA ligase (Iso-C14:0) | ATP + CoA + fa1 => AMP + PPi + Iso-C14:0 CoA | cytosol | 6.2.1.2, 6.2.1.3 | QQR29184_1 | -
rxn10405_c0: fatty-acid--CoA ligase (anteiso-C15:0) | ATP + CoA + fa4 => AMP + PPi + Anteiso-C15:0 CoA | cytosol | 6.2.1.2, 6.2.1.3 | QQR29184_1 | -
rxn10406_c0: fatty-acid--CoA ligase (Iso-C15:0) | ATP + CoA + fa3 => AMP + PPi + Iso-C15:0 CoA | cytosol | 6.2.1.2, 6.2.1.3 | QQR29184_1 | -
rxn10407_c0: fatty-acid--CoA ligase (Iso-C16:0) | ATP + CoA + fa6 => AMP + PPi + Iso-C16:0 CoA | cytosol | 6.2.1.2, 6.2.1.3 | QQR29184_1 | -
rxn10409_c0: fatty-acid--CoA ligase (Iso-C17:0) | ATP + CoA + fa11 => AMP + PPi + Iso-C17:0 CoA | cytosol | 6.2.1.2, 6.2.1.3 | QQR29184_1 | -
rxn12282_c0: acyl coa transferase (c18:1(c9)) | ATP + CoA + Oleate => H+ + AMP + PPi + cis-octadec-9-enoyl-coa | cytosol | 6.2.1.2, 6.2.1.3 | QQR29184_1 | -